One subsystem of AGORA2 Cutibacterium acnes HL067PA1, a genome-scale metabolic model of Cutibacterium acnes HL067PA1, version 2.01: 27 reactions and 32 genes.

- 1-Pyrroline-4-hydroxy-2-carboxylate + H2O + H+ <=> 2,5-Dioxopentanoate + Ammonium in the cytosol. 1-Pyrroline-4-hydroxy-2-carboxylate aminohydrolase (decyclizing) (EC 3.5.4.22), encoded by WP_002518206.1 or HMPREF9608_RS01065. MetaNetX MNXR93752.
- 5-Deoxyadenosine + H2O => 5-deoxyribose + Adenine in the cytosol. 5-deoxyadenosine nuclosidase, no gene assigned.
- N-acetyl-L-glutamate(2-) + ATP => N-acetyl-L-gamma-glutamyl phosphate(3-) + ADP in the cytosol. acetylglutamate kinase (EC 2.7.2.8), encoded by 765110.3.2405_19.peg. MetaNetX MNXR382.
- N(2)-acetyl-L-ornithine + 2-Oxoglutarate <=> 2-acetamido-5-oxopentanoate + L-glutamate in the cytosol. acetylornithine transaminase (EC 2.6.1.11), encoded by 765110.3.2404_7.peg. MetaNetX MNXR30610.
- ATP + L-glutamate => ADP + L-Glutamate 5-phosphate in the cytosol. glutamate 5-kinase (EC 2.7.2.11), encoded by 765110.3.544.peg. MetaNetX MNXR32778.
- L-Glutamate 5-phosphate + H+ + NADPH <=> L-Glutamate 5-semialdehyde + NADP+ + phosphate in the cytosol. Glutamate-5-semialdehyde dehydrogenase, reversible (EC 1.2.1.41), encoded by 765110.3.545.peg. MetaNetX MNXR2454.
- 2-Oxocarboxylate + Ornithine <=> L-Glutamate 5-semialdehyde + H+ + L-2-Amino acid in the cytosol. L-Ornithine:2-oxo-acid aminotransferase, encoded by WP_002518122.1.
- 2-Oxoglutarate + Ornithine <=> 3,4-Dihydro-2H-Pyrrole-2-carboxylate + L-glutamate + H2O + H+ in the cytosol. L-ornithine:2-oxoglutarate aminotransferase, encoded by WP_002518122.1.
- S-Adenosyl-L-methionine + H+ => S-Adenosylmethioninamine + CO2 in the cytosol. Adenosylmethionine Decarboxylase (EC 4.1.1.50), no gene assigned. Rhea 15984; KEGG R00178; MetaNetX MNXR95455.
- Allophanate + H2O + 3 H+ => 2 CO2 + 2 Ammonium in the cytosol. allophanate hydrolase (EC 3.5.1.54), encoded by (WP_002513006.1 or WP_002524674.1) or (HMPREF9608_RS04810 and HMPREF9608_RS04805). MetaNetX MNXR81667.
- 4-Aminobutanoate + L-arginine <=> 4-Guanidinobutanoate + Ornithine in the cytosol. L-Arginine:glycine amidinotransferase, encoded by WP_002520051.1 or HMPREF9608_RS05545.
- Ornithine => Ammonium + L-proline in the cytosol. ornithine cyclodeaminase (EC 4.3.1.12), encoded by 765110.3.1008.peg. MetaNetX MNXR83536.
- NADP+ + L-proline <=> 1-Pyrroline-5-carboxylate + 2 H+ + NADPH in the cytosol. L-ProlineNADP+ 5-oxidoreductase (EC 1.5.1.2), encoded by HMPREF9608_RS04955 or WP_002517422.1. MetaNetX MNXR7299.
- NAD+ + L-proline => 1-Pyrroline-5-carboxylate + 2 H+ + NADH in the cytosol. L-ProlineNAD+ 5-Oxidoreductase (EC 1.5.1.2, 1.5.99.8), encoded by WP_002517422.1 or HMPREF9608_RS04955. Rhea 14108; KEGG R01248; MetaNetX MNXR102303.
- FAD + L-proline => 1-Pyrroline-5-carboxylate + FADH2 + H+ in the cytosol. Proline Dehydrogenase (EC 1.5.-.-, 1.5.99.8), encoded by HMPREF9608_RS04940 or HMPREF9608_RS09900. KEGG R10507; MetaNetX MNXR103187.
- 2-Oxoglutarate + Ornithine => L-Glutamate 5-semialdehyde + L-glutamate in the cytosol. ornithine transaminase (EC 2.6.1.13), encoded by WP_002518122.1. MetaNetX MNXR32050.
- L-arginine + H2O => L-citrulline + Ammonium in the cytosol. Arginine deiminase (EC 3.5.3.6), encoded by (WP_002515158.1 or HMPREF9608_RS10080) or (HMPREF9608_RS10080 or WP_002515158.1). MetaNetX MNXR81722.
- ATP + CO2 + Ammonium <=> ADP + Carbamoyl phosphate + 2 H+ in the cytosol. Carbamate kinase (EC 2.7.2.2), encoded by WP_002515151.1 or HMPREF9608_RS10070. MetaNetX MNXR81878.
- N(2)-acetyl-L-ornithine + Carbamoyl phosphate => N-Acetyl-L-citrulline + phosphate in the cytosol. N-acetylornithine carbamoyltransferase (EC 2.1.3.9), encoded by WP_002517325.1 or HMPREF9608_RS03290. MetaNetX MNXR8742.
- creatinine + H2O + H+ <=> N-Methylhydantoin + Ammonium in the cytosol. Creatinine iminohydrolase, encoded by HMPREF9608_RS01075.
- 2-Oxoglutarate + erythro-4-hydroxy-L-glutamate(1-) => 4-hydroxy-2-oxoglutarate(2-) + L-glutamate in the cytosol. L-Erythro-4-Hydroxyglutamate:2-Oxoglutarate Aminotransferase (EC 2.6.1.1), encoded by HMPREF9608_RS12220 or HMPREF9608_RS08760. MetaNetX MNXR33771.
- 4-hydroxy-2-oxoglutarate(2-) <=> glyoxylate + Pyruvate in the cytosol. 2-dehydro-3-deoxy-phosphogluconate aldolase (EC 4.1.2.14), encoded by (HMPREF9608_RS05195 and HMPREF9608_RS05195) or HMPREF9608_RS05195. MetaNetX MNXR1487.
- gamma-glutamyl-gamma-butyraldehyde + H2O + NADP+ <=> gamma-glutamyl-gamma aminobutyric acid + 2 H+ + NADPH in the cytosol. gamma-glutamyl-gamma aminobutyric acid dehydrogenase (EC 1.2.1.-), encoded by WP_002517116.1 or HMPREF9608_RS04950. MetaNetX MNXR2598.
- gamma-glutamyl-gamma-butyraldehyde + H2O + NAD+ <=> gamma-glutamyl-gamma aminobutyric acid + 2 H+ + NADH in the cytosol. Gamma-glutamyl-gamma aminobutyric acid dehydrogenase, NAD (EC 1.2.1.-), encoded by WP_002517116.1 or HMPREF9608_RS04950. MetaNetX MNXR85589.
- 5-Methylthioadenosine + H2O => 5-Methylthio-D-ribose + Adenine in the cytosol. methylthioadenosine nucleosidase (EC 3.2.2.16), encoded by (WP_002518978.1 or HMPREF9608_RS07685) and HMPREF9608_RS07685. MetaNetX MNXR3638.
- trans-4-hydroxy-L-proline + FAD <=> L-1-Pyrroline-3-hydroxy-5-carboxylate + FADH2 + H+ in the cytosol. Proline dehydrogenase (trans-4-Hydroxy-L-proline) (EC 1.5.99.8), encoded by HMPREF9608_RS09900 or HMPREF9608_RS04940. MetaNetX MNXR85051.
- 2 H2O + 2 H+ + N2-Succinyl-L-arginine => CO2 + 2 Ammonium + N2-Succinyl-L-ornithine in the cytosol. Succinylarginine dihydrolase (EC 2.6.1.69), encoded by WP_002515158.1 or HMPREF9608_RS10080. MetaNetX MNXR84149.

Subsystem: Arginine and proline metabolism